One subsystem of Latilactobacillus_fuchuensis_ELA214068_testmultiplegenomes (TheMEMOLab/SalmonMicrobialGenomeAtlas_SMGA), a genome-scale metabolic model of Latilactobacillus fuchuensis: 8 reactions and 7 genes.
The model file names no subsystems; reactions are grouped by the subsystem or pathway that their identifiers have in BiGG, VMH, KEGG or MetaCyc, so a group may be only a fragment of its pathway.

reaction | equation | compartment | EC | gene rule | PMID
Prephenate NAD plus oxidoreductasedecarboxylating | NAD+ + Prephenate -> CO2 + NADH + 3-(4-Hydroxyphenyl)pyruvate | cytosol | 1.3.1.12 | Latilactobacillus_fuchuensis_ELA214068__testmultiplegenomes.RAST.CDS.581 | -
Phosphoenolpyruvate D erythrose 4 phosphate C 1 carboxyvinyltransferase phosphate hydrolysing 2 carboxy 2 oxoethyl forming | H2O + Phosphoenolpyruvate + D-Erythrose 4-phosphate -> Phosphate + 2-Dehydro-3-deoxy-D-arabino-heptonate 7-phosphate | cytosol | 2.5.1.54, 4.1.2.15 | Latilactobacillus_fuchuensis_ELA214068__testmultiplegenomes.RAST.CDS.578 | -
2 Dehydro 3 deoxy D arabino heptonate 7 phosphate phosphate lyase cyclyzing | 2-Dehydro-3-deoxy-D-arabino-heptonate 7-phosphate -> Phosphate + 3-Dehydroquinate | cytosol | 4.2.3.4 | Latilactobacillus_fuchuensis_ELA214068__testmultiplegenomes.RAST.CDS.579 | -
3 Dehydroquinate hydro lyase | 3-Dehydroquinate -> H2O + 3-Dehydroshikimate | cytosol | 4.2.1.10 | Latilactobacillus_fuchuensis_ELA214068__testmultiplegenomes.RAST.CDS.576 | -
Shikimate NADP plus 3 oxidoreductase | NADP+ + Shikimate <-> H+ + NADPH + 3-Dehydroshikimate | cytosol | 1.1.1.25, 1.1.1.282 | Latilactobacillus_fuchuensis_ELA214068__testmultiplegenomes.RAST.CDS.577 | -
ATP shikimate 3 phosphotransferase | ATP + Shikimate -> H+ + ADP + Shikimate 5-phosphate | cytosol | 2.7.1.71 | Latilactobacillus_fuchuensis_ELA214068__testmultiplegenomes.RAST.CDS.582 | -
Phosphoenolpyruvate 3 phosphoshikimate 5 O 1 carboxyvinyl transferase | Phosphoenolpyruvate + Shikimate 5-phosphate <-> Phosphate + 5-O-(1-Carboxyvinyl)-3-phosphoshikimate | cytosol | 2.5.1.19 | Latilactobacillus_fuchuensis_ELA214068__testmultiplegenomes.RAST.CDS.581 | -
5 O 1 Carboxyvinyl 3 phosphoshikimate phosphate lyase chorismate forming | 5-O-(1-Carboxyvinyl)-3-phosphoshikimate -> Phosphate + Chorismate | cytosol | 4.2.3.5 | Latilactobacillus_fuchuensis_ELA214068__testmultiplegenomes.RAST.CDS.580 | -

Subsystem: Phenylalanine, tyrosine and tryptophan biosynthesis